Path2Models BMID000000141791: Fatty acid biosynthesis
Organism: Burkholderia ambifaria (strain ATCC BAA-244 / AMMD)
34 reactions and 39 genes.
The model assigns no subsystems; reactions are grouped by the KEGG pathway of their KEGG reaction, so a group may be only a fragment of its pathway. Arrows are two-way because the pipeline did not curate directions.

1. R07764, EC 4.2.1.134
   H2O + (2E)-Octadecenoyl-[acp] <-> 3-Hydroxyoctadecanoyl-[acp]  (intracellular)
   Genes: Bamb_2041

2. R07763, EC 1.1.1.100
   H(+) + 3-Oxostearoyl-[acp] + NADPH <-> 3-Hydroxyoctadecanoyl-[acp] + NADP(+)  (intracellular)
   Genes: Bamb_0999 or Bamb_1298 or Bamb_2330 or Bamb_2464 or Bamb_2528 or Bamb_2810 or Bamb_3610 or Bamb_4131 or Bamb_4181 or Bamb_4448 or Bamb_5347 or Bamb_6431

3. (3R)-3-Hydroxypalmitoyl-[acyl-carrier-protein]:NADP+ oxidoreductase, EC 1.1.1.100, 2.3.1.85, 2.3.1.86
   H(+) + 3-oxopalmitoyl-[acyl-carrier protein] + NADPH <-> (3R)-3-Hydroxypalmitoyl-[acyl-carrier protein] + NADP(+)  (intracellular)
   Genes: Bamb_0999 or Bamb_1298 or Bamb_2330 or Bamb_2464 or Bamb_2528 or Bamb_2810 or Bamb_3610 or Bamb_4131 or Bamb_4181 or Bamb_4448 or Bamb_5347 or Bamb_6431

4. (3R)-3-Hydroxypalmitoyl-[acyl-carrier-protein] hydro-lyase, EC 2.3.1.85, 2.3.1.86, 4.2.1.59, 4.2.1.61
   H2O + trans-Hexadec-2-enoyl-[acp] <-> (3R)-3-Hydroxypalmitoyl-[acyl-carrier protein]  (intracellular)
   Genes: Bamb_2041

5. (3R)-3-Hydroxytetradecanoyl-[acyl-carrier-protein]:NADP+ oxidoreductase, EC 1.1.1.100, 2.3.1.85, 2.3.1.86
   H(+) + 3-Oxotetradecanoyl-[acp] + NADPH <-> (3R)-3-Hydroxytetradecanoyl-[acyl-carrier protein] + NADP(+)  (intracellular)
   Genes: Bamb_0999 or Bamb_1298 or Bamb_2330 or Bamb_2464 or Bamb_2528 or Bamb_2810 or Bamb_3610 or Bamb_4131 or Bamb_4181 or Bamb_4448 or Bamb_5347 or Bamb_6431

6. (3R)-3-Hydroxypalmitoyl-[acyl-carrier-protein] hydro-lyase, EC 2.3.1.85, 2.3.1.86, 4.2.1.59, 4.2.1.61
   H2O + trans-Tetradec-2-enoyl-[acp] <-> (3R)-3-Hydroxytetradecanoyl-[acyl-carrier protein]  (intracellular)
   Genes: Bamb_2041

7. (3R)-3-Hydroxydodecanoyl-[acyl-carrier-protein]:NADP+ oxidoreductase, EC 1.1.1.100, 2.3.1.85, 2.3.1.86
   H(+) + 3-Oxododecanoyl-[acp] + NADPH <-> (R)-3-Hydroxydodecanoyl-[acp] + NADP(+)  (intracellular)
   Genes: Bamb_0999 or Bamb_1298 or Bamb_2330 or Bamb_2464 or Bamb_2528 or Bamb_2810 or Bamb_3610 or Bamb_4131 or Bamb_4181 or Bamb_4448 or Bamb_5347 or Bamb_6431

8. (3R)-3-Hydroxybutanoyl-[acyl-carrier-protein] hydro-lyase, EC 2.3.1.85, 2.3.1.86, 4.2.1.58, 4.2.1.59, 4.2.1.60, 4.2.1.61
   H2O + trans-Dodec-2-enoyl-[acp] <-> (R)-3-Hydroxydodecanoyl-[acp]  (intracellular)
   Genes: Bamb_2041

9. (3R)-3-Hydroxydecanoyl-[acyl-carrier-protein]:NADP+ oxidoreductase, EC 1.1.1.100, 2.3.1.85, 2.3.1.86
   H(+) + 3-Oxodecanoyl-[acp] + NADPH <-> (3R)-3-Hydroxydecanoyl-[acyl-carrier protein] + NADP(+)  (intracellular)
   Genes: Bamb_0999 or Bamb_1298 or Bamb_2330 or Bamb_2464 or Bamb_2528 or Bamb_2810 or Bamb_3610 or Bamb_4131 or Bamb_4181 or Bamb_4448 or Bamb_5347 or Bamb_6431

10. (3R)-3-Hydroxybutanoyl-[acyl-carrier-protein] hydro-lyase, EC 2.3.1.85, 2.3.1.86, 4.2.1.58, 4.2.1.59, 4.2.1.60, 4.2.1.61
   H2O + trans-Dec-2-enoyl-[acp] <-> (3R)-3-Hydroxydecanoyl-[acyl-carrier protein]  (intracellular)
   Genes: Bamb_2041

11. (3R)-3-Hydroxyoctanoyl-[acyl-carrier-protein]:NADP+ oxidoreductase, EC 1.1.1.100, 2.3.1.85, 2.3.1.86
   H(+) + 3-Oxooctanoyl-[acp] + NADPH <-> (3R)-3-Hydroxyoctanoyl-[acyl-carrier protein] + NADP(+)  (intracellular)
   Genes: Bamb_0999 or Bamb_1298 or Bamb_2330 or Bamb_2464 or Bamb_2528 or Bamb_2810 or Bamb_3610 or Bamb_4131 or Bamb_4181 or Bamb_4448 or Bamb_5347 or Bamb_6431

12. (3R)-3-Hydroxybutanoyl-[acyl-carrier-protein] hydro-lyase, EC 2.3.1.85, 2.3.1.86, 4.2.1.58, 4.2.1.59, 4.2.1.61
   H2O + trans-Oct-2-enoyl-[acp] <-> (3R)-3-Hydroxyoctanoyl-[acyl-carrier protein]  (intracellular)
   Genes: Bamb_2041

13. (3R)-3-Hydroxyhexanoyl-[acyl-carrier-protein]:NADP+ oxidoreductase, EC 1.1.1.100, 2.3.1.85, 2.3.1.86
   H(+) + 3-Oxohexanoyl-[acp] + NADPH <-> (R)-3-Hydroxyhexanoyl-[acp] + NADP(+)  (intracellular)
   Genes: Bamb_0999 or Bamb_1298 or Bamb_2330 or Bamb_2464 or Bamb_2528 or Bamb_2810 or Bamb_3610 or Bamb_4131 or Bamb_4181 or Bamb_4448 or Bamb_5347 or Bamb_6431

14. (3R)-3-Hydroxybutanoyl-[acyl-carrier-protein] hydro-lyase, EC 2.3.1.85, 2.3.1.86, 4.2.1.58, 4.2.1.59
   H2O + trans-Hex-2-enoyl-[acp] <-> (R)-3-Hydroxyhexanoyl-[acp]  (intracellular)
   Genes: Bamb_2041

15. (3R)-3-Hydroxybutanoyl-[acyl-carrier protein]:NADP+ oxidoreductase, EC 1.1.1.100, 2.3.1.85, 2.3.1.86
   H(+) + acetoacetyl-[acyl-carrier protein] + NADPH <-> NADP(+) + (3R)-3-Hydroxybutanoyl-[acyl-carrier protein]  (intracellular)
   Genes: Bamb_0999 or Bamb_1298 or Bamb_2330 or Bamb_2464 or Bamb_2528 or Bamb_2810 or Bamb_3610 or Bamb_4131 or Bamb_4181 or Bamb_4448 or Bamb_5347 or Bamb_6431

16. (3R)-3-Hydroxybutanoyl-[acyl-carrier-protein] hydro-lyase, EC 4.2.1.58, 4.2.1.59
   H2O + But-2-enoyl-[acyl-carrier protein] <-> (3R)-3-Hydroxybutanoyl-[acyl-carrier protein]  (intracellular)
   Genes: Bamb_2041

17. acetyl-CoA:[acyl-carrier-protein] S-acetyltransferase, EC 2.3.1.179, 2.3.1.180, 2.3.1.38, 2.3.1.41, 2.3.1.85, 2.3.1.86
   CoA + acetyl-[acyl-carrier protein] <-> acetyl-CoA(4-) + holo-[acyl-carrier protein]  (intracellular)
   Genes: Bamb_0997 or Bamb_5766 or Bamb_6224 or Bamb_6232 or MetaCyc_GH48_3784_MONOMER or MetaCyc_GH48_101_MONOMER or MetaCyc_GH48_470_MONOMER or MetaCyc_GH48_1940_MONOMER

18. R07762, EC 2.3.1.179, 2.3.1.199, 2.3.1.41
   CO(2) + 3-Oxostearoyl-[acp] + holo-[acyl-carrier protein] <-> carboxyacetyl-[acyl-carrier protein] + palmitoyl-[acyl-carrier protein]  (intracellular)
   Genes: Bamb_1001 or Bamb_3611 or Bamb_2818 or Bamb_3608 or Bamb_3612

19. Oleoyl-[acyl-carrier protein] hydrolase, EC 2.3.1.85, 3.1.2.14
   H2O + palmitoyl-[acyl-carrier protein] <-> H(+) + palmitate + holo-[acyl-carrier protein]  (intracellular)
   Genes: Bamb_6482

20. R08163, EC 3.1.2.14
   stearate + holo-[acyl-carrier protein] <-> Octadecanoyl-[acyl-carrier protein] + H2O  (intracellular)
   Genes: Bamb_6482

21. Acyl-[acyl-carrier-protein],hydrogen-donor:oxygen oxidoreductase, EC 1.14.19.2
   Oleoyl-[acyl-carrier protein] + 2 H2O + an oxidized electron acceptor <-> Octadecanoyl-[acyl-carrier protein] + AH2 + dioxygen  (intracellular)
   Genes: Bamb_2554

22. Oleoyl-[acyl-carrier-protein] hydrolase, EC 3.1.2.14
   oleate + holo-[acyl-carrier protein] <-> Oleoyl-[acyl-carrier protein] + H2O  (intracellular)
   Genes: Bamb_6482

23. Dodecanoyl-[acyl-carrier-protein] hydrolase, EC 3.1.2.14, 3.1.2.21
   H2O + a dodecanoyl-[acp] <-> H(+) + laurate + holo-[acyl-carrier protein]  (intracellular)
   Genes: Bamb_6482

24. R08159, EC 3.1.2.14
   H2O + myristoyl-[acyl-carrier protein] <-> H(+) + myristate + holo-[acyl-carrier protein]  (intracellular)
   Genes: Bamb_6482

25. Acyl-[acyl-carrier-protein]:malonyl-[acyl-carrier-protein] C-acyltransferase (decarboxylating), EC 2.3.1.179, 2.3.1.180, 2.3.1.41, 2.3.1.85, 2.3.1.86
   acetyl-[acyl-carrier protein] + carboxyacetyl-[acyl-carrier protein] <-> acetoacetyl-[acyl-carrier protein] + CO(2) + holo-[acyl-carrier protein]  (intracellular)
   Genes: Bamb_0997 or Bamb_5766 or Bamb_6224 or Bamb_6232 or Bamb_2818 or Bamb_3608 or Bamb_3612 or Bamb_1001 or Bamb_3611

26. Tetradecanoyl-[acyl-carrier protein]:malonyl-[acyl-carrier-protein] C-acyltransferase (decarboxylating), EC 2.3.1.179, 2.3.1.180, 2.3.1.41, 2.3.1.85, 2.3.1.86
   CO(2) + 3-oxopalmitoyl-[acyl-carrier protein] + holo-[acyl-carrier protein] <-> carboxyacetyl-[acyl-carrier protein] + myristoyl-[acyl-carrier protein]  (intracellular)
   Genes: Bamb_1001 or Bamb_3611 or Bamb_2818 or Bamb_3608 or Bamb_3612

27. dodecanoyl-[acyl-carrier-protein]:malonyl-[acyl-carrier-protein] C-acyltransferase (decarboxylating), EC 2.3.1.179, 2.3.1.180, 2.3.1.41, 2.3.1.85, 2.3.1.86
   CO(2) + 3-Oxotetradecanoyl-[acp] + holo-[acyl-carrier protein] <-> carboxyacetyl-[acyl-carrier protein] + a dodecanoyl-[acp]  (intracellular)
   Genes: Bamb_1001 or Bamb_3611 or Bamb_2818 or Bamb_3608 or Bamb_3612

28. Decanoyl-[acyl-carrier protein]:malonyl-[acyl-carrier-protein] C-acyltransferase (decarboxylating), EC 2.3.1.179, 2.3.1.180, 2.3.1.41, 2.3.1.85, 2.3.1.86
   CO(2) + 3-Oxododecanoyl-[acp] + holo-[acyl-carrier protein] <-> decanoyl-[acyl-carrier protein] + carboxyacetyl-[acyl-carrier protein]  (intracellular)
   Genes: Bamb_1001 or Bamb_3611 or Bamb_2818 or Bamb_3608 or Bamb_3612

29. Octanoyl-[acyl-carrier protein]:malonyl-[acyl-carrier-protein] C-acyltransferase (decarboxylating), EC 2.3.1.179, 2.3.1.180, 2.3.1.41, 2.3.1.85, 2.3.1.86
   CO(2) + 3-Oxodecanoyl-[acp] + holo-[acyl-carrier protein] <-> carboxyacetyl-[acyl-carrier protein] + octanoyl-[acyl-carrier protein]  (intracellular)
   Genes: Bamb_1001 or Bamb_3611 or Bamb_2818 or Bamb_3608 or Bamb_3612

30. hexanoyl-[acyl-carrier protein]:malonyl-[acyl-carrier-protein] C-acyltransferase (decarboxylating), EC 2.3.1.179, 2.3.1.180, 2.3.1.41, 2.3.1.85, 2.3.1.86
   CO(2) + 3-Oxooctanoyl-[acp] + holo-[acyl-carrier protein] <-> carboxyacetyl-[acyl-carrier protein] + Hexanoyl-[acp]  (intracellular)
   Genes: Bamb_1001 or Bamb_3611 or Bamb_2818 or Bamb_3608 or Bamb_3612

31. butyryl-[acyl-carrier protein]:malonyl-[acyl-carrier-protein] C-acyltransferase (decarboxylating), EC 2.3.1.179, 2.3.1.180, 2.3.1.41, 2.3.1.85, 2.3.1.86
   CO(2) + 3-Oxohexanoyl-[acp] + holo-[acyl-carrier protein] <-> carboxyacetyl-[acyl-carrier protein] + Butyryl-[acp]  (intracellular)
   Genes: Bamb_1001 or Bamb_3611 or Bamb_2818 or Bamb_3608 or Bamb_3612

32. Malonyl-CoA:[acyl-carrier-protein] S-malonyltransferase, EC 2.3.1.0, 2.3.1.39, 2.3.1.85, 2.3.1.86
   CoA + carboxyacetyl-[acyl-carrier protein] <-> malonyl-CoA(5-) + holo-[acyl-carrier protein]  (intracellular)
   Genes: Bamb_0998 or Bamb_1153

33. Acetyl-CoA:carbon-dioxide ligase (ADP-forming), EC 6.4.1.2
   H(+) + malonyl-CoA(5-) + ADP + phosphate <-> acetyl-CoA(4-) + ATP + bicarbonate  (intracellular)
   Genes: Bamb_0506 or Bamb_0507 or Bamb_2111 or Bamb_3351

34. Palmitate:CoA ligase (AMP-forming), EC 6.2.1.12, 6.2.1.3
   diphosphate(3-) + AMP + palmitoyl-CoA <-> palmitate + CoA + ATP  (intracellular)
   Genes: Bamb_0451 or Bamb_1416 or Bamb_5782 or Bamb_6512 or MetaCyc_GH48_2881_MONOMER

Genes: Bamb_2041, Bamb_1001, Bamb_3611, Bamb_2818, Bamb_3608, Bamb_3612, Bamb_0999, Bamb_1298, Bamb_2330, Bamb_2464, Bamb_2528, Bamb_2810, Bamb_3610, Bamb_4131, Bamb_4181, Bamb_4448, Bamb_5347, Bamb_6431, Bamb_6482, Bamb_0997, Bamb_5766, Bamb_6224, Bamb_6232, MetaCyc_GH48_3784_MONOMER, MetaCyc_GH48_101_MONOMER, MetaCyc_GH48_470_MONOMER, MetaCyc_GH48_1940_MONOMER, Bamb_0998, Bamb_1153, Bamb_0451, Bamb_1416, Bamb_5782, Bamb_6512, MetaCyc_GH48_2881_MONOMER, Bamb_0506, Bamb_0507, Bamb_2111, Bamb_3351, Bamb_2554